A KEGG organism pathway
Organism: Marinarcus sediminis PCE-1
Genes are placed on KEGG's reference pathway by orthology. The organism may not use every step.
Only part of this genome's gene assignments is listed here.

Reactions:
  Nitrogen => Ammonia. 16 ATP + Nitrogen + 8 Reduced ferredoxin + 8 H+ + 16 H2O <=> 16 Orthophosphate + 16 ADP + 8 Oxidized ferredoxin + 2 Ammonia + Hydrogen (R05185, EC 1.18.6.1). Catalysed by nitrogenase iron protein NifH: nifH (ACNI3C_04065), nifH (ACNI3C_04130).

This pathway is Nitrogen cycle - Marinarcus sediminis PCE-1.
KEGG pathway mseq01310
Class: Pathway map

This map is essentially the same as map00910 Nitrogen metabolism, but an emphasis here is how chemical compounds are transformed as a biogeochemical cycle and how different microorganisms are involved in specific transformation processes represented by KEGG module M numbers. They include: nitrogen fixation of converting atmospheric nitrogen to ammonia by diazotrophs, such as Rhizobium and Klebsiella, nitrification or oxidation of ammonia to nitrite and nitrate by denitrifying bacteria, such as Nitrosospira, denitrification or reduction of nitrate ultimately to molecular nitrogen by denitrifying bacteria, such as Pseudomonas, dissimilatory nitrate reduction from nitrate to ammonia by many bacteria including Enterobacteria, and annamox or anaerobic ammonium oxidation for conversion of nitrite and ammonium ion directly to molecular nitrogen by certain Planctomycetota. In the nitrogen cycle, eukaryotes are involved only in the energy-consuming assimilatory nitrate reduction. More details of organism groups responsible for each transformation step can be viewed from Taxonomy mapping.
